Biotin metabolism in Yarrowia lipolytica
Subsystem of Genome-scale model of Yarrowia lipolytica W29 (yhong075-sketch/iyali26_gem), a genome-scale metabolic model of Yarrowia lipolytica. It holds 4 reactions and 4 genes.

1. 8-amino-7-oxononanoate synthase (R74), EC 2.3.1.47
   L-alanine + pimeloyl-CoA → CoA + CO2 + 8-amino-7-oxononanoate  (cytoplasm)
   Genes: COBRAProtein71

2. dethiobiotin synthase (R266), EC 6.3.3.3
   CO2 + ATP + 7,8-diaminononanoate ⇌ phosphate + ADP + dethiobiotin  (cytoplasm)
   Genes: COBRAProtein274

3. biotin synthase (R174)
   dethiobiotin + polysulphur ⇌ 2 H+_p+1 + biotin  (cytoplasm)
   Genes: COBRAProtein210

4. biotin-[acetyl-CoA-carboxylase] ligase (R175), EC 6.2.1.11, 6.3.4.10, 6.3.4.11, 6.3.4.9
   ATP + biotin → H+_p+1 + diphosphate + biotinyl-5'-AMP  (cytoplasm)
   Genes: COBRAProtein86